A KEGG organism pathway
Organism: Clostridium sp. OS1-26 (Prokaryotes > Bacteria > Clostridia > Clostridium)
The steps and any description are KEGG's general ones. This genome's genes are matched to them by orthology.
Only part of this genome's gene assignments is listed here. (part 1 of 2)

Reaction sequence 1 (genes listed for only part of it)
(1) Pyruvate <=> (S)-2-Acetolactate. (S)-2-Acetolactate + CO2 <=> 2 Pyruvate (R00226, EC 2.2.1.6). Catalysed by acetolactate synthase I/II/III large subunit: ilvB (RCG18_23400); acetolactate synthase I/III small subunit: ilvN (RCG18_17125).
(2) (S)-2-Acetolactate <=> 3-Hydroxy-3-methyl-2-oxobutanoic acid (R05071, EC 1.1.1.86). Catalysed by ketol-acid reductoisomerase: ilvC (RCG18_17095), ilvC (RCG18_23405).
(3) 3-Hydroxy-3-methyl-2-oxobutanoic acid <=> (R)-2,3-Dihydroxy-3-methylbutanoate. (R)-2,3-Dihydroxy-3-methylbutanoate + NADP+ <=> 3-Hydroxy-3-methyl-2-oxobutanoic acid + NADPH + H+ (R04440, EC 1.1.1.86). Catalysed by ketol-acid reductoisomerase: ilvC.
- Alternative to steps 2-3: (S)-2-Acetolactate => (R)-2,3-Dihydroxy-3-methylbutanoate. (R)-2,3-Dihydroxy-3-methylbutanoate + NADP+ <=> (S)-2-Acetolactate + NADPH + H+ (R04439, EC 1.1.1.86). Catalysed by ketol-acid reductoisomerase: ilvC.
(4) (R)-2,3-Dihydroxy-3-methylbutanoate <=> 3-Methyl-2-oxobutanoic acid. (R)-2,3-Dihydroxy-3-methylbutanoate <=> 3-Methyl-2-oxobutanoic acid + H2O (R04441, EC 4.2.1.9). Catalysed by dihydroxy-acid dehydratase: ilvD (RCG18_08890), ilvD (RCG18_23415), ilvD (RCG18_23590).
(5) 3-Methyl-2-oxobutanoic acid <=> L-Valine. Reaction R01214.
(6) New starting compound: 2-Oxobutanoate <=> (S)-2-Aceto-2-hydroxybutanoate. Pyruvate + 2-Oxobutanoate <=> (S)-2-Aceto-2-hydroxybutanoate + CO2 (R08648, EC 2.2.1.6). Catalysed by acetolactate synthase I/II/III large subunit: ilvB; acetolactate synthase I/III small subunit: ilvN.
(7) (S)-2-Aceto-2-hydroxybutanoate <=> (R)-3-Hydroxy-3-methyl-2-oxopentanoate (R05069, EC 1.1.1.86). Catalysed by ketol-acid reductoisomerase: ilvC.
(8) (R)-3-Hydroxy-3-methyl-2-oxopentanoate <=> (R)-2,3-Dihydroxy-3-methylpentanoate. (R)-2,3-Dihydroxy-3-methylpentanoate + NADP+ <=> (R)-3-Hydroxy-3-methyl-2-oxopentanoate + NADPH + H+ (R05068, EC 1.1.1.86). Catalysed by ketol-acid reductoisomerase: ilvC.
(9) (R)-2,3-Dihydroxy-3-methylpentanoate <=> (S)-3-Methyl-2-oxopentanoic acid. (R)-2,3-Dihydroxy-3-methylpentanoate <=> (S)-3-Methyl-2-oxopentanoic acid + H2O (R05070, EC 4.2.1.9). Catalysed by dihydroxy-acid dehydratase: ilvD.
(10) (S)-3-Methyl-2-oxopentanoic acid <=> L-Isoleucine. Reaction R02199.

Reaction sequence 2 (genes listed for only part of it)
(1) 5-Phospho-alpha-D-ribose 1-diphosphate <=> 1-(5-Phospho-D-ribosyl)-ATP. 1-(5-Phospho-D-ribosyl)-ATP + Diphosphate <=> ATP + 5-Phospho-alpha-D-ribose 1-diphosphate (R01071, EC 2.4.2.17). Catalysed by ATP phosphoribosyltransferase: hisG (RCG18_00330).
(2) 1-(5-Phospho-D-ribosyl)-ATP <=> Phosphoribosyl-AMP. 1-(5-Phospho-D-ribosyl)-ATP + H2O <=> Phosphoribosyl-AMP + Diphosphate (R04035, EC 3.6.1.31). Catalysed by phosphoribosyl-ATP pyrophosphohydrolase: hisE (RCG18_00290).
(3) Phosphoribosyl-AMP <=> 5-(5-Phospho-D-ribosylaminoformimino)-1-(5-phosphoribosyl)-imidazole-4-carboxamide. Phosphoribosyl-AMP + H2O <=> 5-(5-Phospho-D-ribosylaminoformimino)-1-(5-phosphoribosyl)-imidazole-4-carboxamide (R04037, EC 3.5.4.19). Catalysed by phosphoribosyl-AMP cyclohydrolase: hisI (RCG18_00295).
(4) 5-(5-Phospho-D-ribosylaminoformimino)-1-(5-phosphoribosyl)-imidazole-4-carboxamide <=> N-(5'-Phospho-D-1'-ribulosylformimino)-5-amino-1-(5''-phospho-D-ribosyl)-4-imidazolecarboxamide. Reaction R04640.
(5) N-(5'-Phospho-D-1'-ribulosylformimino)-5-amino-1-(5''-phospho-D-ribosyl)-4-imidazolecarboxamide <=> D-erythro-1-(Imidazol-4-yl)glycerol 3-phosphate. N-(5'-Phospho-D-1'-ribulosylformimino)-5-amino-1-(5''-phospho-D-ribosyl)-4-imidazolecarboxamide + L-Glutamine <=> D-erythro-1-(Imidazol-4-yl)glycerol 3-phosphate + 1-(5'-Phosphoribosyl)-5-amino-4-imidazolecarboxamide + L-Glutamate (R04558, EC 4.3.2.10). Catalysed by imidazole glycerol-phosphate synthase subunit HisF: hisF (RCG18_00300); imidazole glycerol-phosphate synthase subunit HisH: hisH (RCG18_00315).
(6) D-erythro-1-(Imidazol-4-yl)glycerol 3-phosphate <=> 3-(Imidazol-4-yl)-2-oxopropyl phosphate. Reaction R03457.
(7) 3-(Imidazol-4-yl)-2-oxopropyl phosphate <=> L-Histidinol phosphate. L-Histidinol phosphate + 2-Oxoglutarate <=> 3-(Imidazol-4-yl)-2-oxopropyl phosphate + L-Glutamate (R03243, EC 2.6.1.9). Catalysed by histidinol-phosphate aminotransferase: hisC (RCG18_00305), hisC (RCG18_26355).
(8) L-Histidinol phosphate <=> L-Histidinol. L-Histidinol phosphate + H2O <=> L-Histidinol + Orthophosphate (R03013, EC 3.1.3.15). Catalysed by histidinol-phosphatase (PHP family): RCG18_16955.
(9) L-Histidinol <=> L-Histidinal. L-Histidinol + NAD+ <=> L-Histidinal + NADH + H+ (R03012, EC 1.1.1.23). Catalysed by histidinol dehydrogenase: hisD (RCG18_00325).
(10) L-Histidinal <=> L-Histidine. L-Histidinal + H2O + NAD+ <=> L-Histidine + NADH + H+ (R01163, EC 1.1.1.23). Catalysed by histidinol dehydrogenase: hisD.

Reaction sequence 3 (genes listed for only part of it)
(1) L-Aspartate <=> 4-Phospho-L-aspartate. Reaction R00480.
(2) 4-Phospho-L-aspartate <=> L-Aspartate 4-semialdehyde. Reaction R02291.
(3) L-Aspartate 4-semialdehyde <=> (2S,4S)-4-Hydroxy-2,3,4,5-tetrahydrodipicolinate. L-Aspartate 4-semialdehyde + Pyruvate <=> (2S,4S)-4-Hydroxy-2,3,4,5-tetrahydrodipicolinate + H2O (R10147, EC 4.3.3.7). Catalysed by 4-hydroxy-tetrahydrodipicolinate synthase: dapA (RCG18_03770).
(4) (2S,4S)-4-Hydroxy-2,3,4,5-tetrahydrodipicolinate <=> 2,3,4,5-Tetrahydrodipicolinate. 2,3,4,5-Tetrahydrodipicolinate + NAD+ + H2O <=> (2S,4S)-4-Hydroxy-2,3,4,5-tetrahydrodipicolinate + NADH + H+ (R04198, EC 1.17.1.8). Catalysed by 4-hydroxy-tetrahydrodipicolinate reductase: dapB (RCG18_03775), dapB (RCG18_23395). Alternatively: 2,3,4,5-Tetrahydrodipicolinate + NADP+ + H2O <=> (2S,4S)-4-Hydroxy-2,3,4,5-tetrahydrodipicolinate + NADPH + H+ (R04199, EC 1.17.1.8). Catalysed by 4-hydroxy-tetrahydrodipicolinate reductase: dapB.
(5) 2,3,4,5-Tetrahydrodipicolinate <=> LL-2,6-Diaminoheptanedioate. LL-2,6-Diaminoheptanedioate + 2-Oxoglutarate <=> 2,3,4,5-Tetrahydrodipicolinate + L-Glutamate + H2O (R07613, EC 2.6.1.83). Catalysed by LL-diaminopimelate aminotransferase: RCG18_19790.
(6) LL-2,6-Diaminoheptanedioate <=> meso-2,6-Diaminoheptanedioate (R02735, EC 5.1.1.7). Catalysed by diaminopimelate epimerase: dapF (RCG18_01105).
(7) meso-2,6-Diaminoheptanedioate <=> L-Lysine. meso-2,6-Diaminoheptanedioate <=> L-Lysine + CO2 (R00451, EC 4.1.1.20). Catalysed by diaminopimelate decarboxylase: RCG18_24510.

Reaction sequence 4 (genes listed for only part of it)
(1) Siroheme <=> 12,18-Didecarboxysiroheme. Reaction R12000.
(2) 12,18-Didecarboxysiroheme <=> Fe-coproporphyrin III (R12001). Catalysed by Fe-coproporphyrin III synthase: nirJ1 (RCG18_20715).
(3) Fe-coproporphyrin III <=> Heme. Fe-coproporphyrin III + 2 S-Adenosyl-L-methionine <=> Heme + 2 CO2 + 2 5'-Deoxyadenosine + 2 L-Methionine (R12002, EC 1.3.98.6). Catalysed by AdoMet-dependent heme synthase: nirJ2 (RCG18_20720).

Reaction sequence 5 (genes listed for only part of it)
(1) Phosphoenolpyruvate + D-Erythrose 4-phosphate <=> 2-Dehydro-3-deoxy-D-arabino-heptonate 7-phosphate. Phosphoenolpyruvate + D-Erythrose 4-phosphate + H2O <=> 2-Dehydro-3-deoxy-D-arabino-heptonate 7-phosphate + Orthophosphate (R01826, EC 2.5.1.54). Catalysed by 3-deoxy-7-phosphoheptulonate synthase: aroF (RCG18_01155), aroF (RCG18_17130).
(2) 2-Dehydro-3-deoxy-D-arabino-heptonate 7-phosphate <=> 3-Dehydroquinate. 2-Dehydro-3-deoxy-D-arabino-heptonate 7-phosphate <=> 3-Dehydroquinate + Orthophosphate (R03083, EC 4.2.3.4). Catalysed by 3-dehydroquinate synthase: aroB (RCG18_01165), aroB (RCG18_17140).
(3) 3-Dehydroquinate <=> 3-Dehydroshikimate. 3-Dehydroquinate <=> 3-Dehydroshikimate + H2O (R03084, EC 4.2.1.10). Catalysed by 3-dehydroquinate dehydratase II: aroQ (RCG18_20680).
(4) 3-Dehydroshikimate <=> Shikimate. Reaction R02413.
(5) Shikimate <=> Shikimate 3-phosphate. ATP + Shikimate <=> ADP + Shikimate 3-phosphate (R02412, EC 2.7.1.71). Catalysed by shikimate kinase: RCG18_20675.
(6) Shikimate 3-phosphate <=> 5-O-(1-Carboxyvinyl)-3-phosphoshikimate. Phosphoenolpyruvate + Shikimate 3-phosphate <=> Orthophosphate + 5-O-(1-Carboxyvinyl)-3-phosphoshikimate (R03460, EC 2.5.1.19). Catalysed by 3-phosphoshikimate 1-carboxyvinyltransferase: aroA (RCG18_01150), aroA (RCG18_17145).
(7) 5-O-(1-Carboxyvinyl)-3-phosphoshikimate <=> Chorismate. 5-O-(1-Carboxyvinyl)-3-phosphoshikimate <=> Chorismate + Orthophosphate (R01714, EC 4.2.3.5). Catalysed by chorismate synthase: aroC (RCG18_02925), aroC (RCG18_17150).

Reaction sequence 6 (genes listed for only part of it)
(1) Chorismate <=> Isochorismate. Reaction R01717.
(2) Isochorismate <=> 2-Succinyl-5-enolpyruvyl-6-hydroxy-3-cyclohexene-1-carboxylate. Isochorismate + 2-Oxoglutarate <=> 2-Succinyl-5-enolpyruvyl-6-hydroxy-3-cyclohexene-1-carboxylate + CO2 (R08165, EC 2.2.1.9). Catalysed by 2-succinyl-5-enolpyruvyl-6-hydroxy-3-cyclohexene-1-carboxylate synthase: menD (RCG18_22475).
(3) 2-Succinyl-5-enolpyruvyl-6-hydroxy-3-cyclohexene-1-carboxylate <=> (1R,6R)-6-Hydroxy-2-succinylcyclohexa-2,4-diene-1-carboxylate. 2-Succinyl-5-enolpyruvyl-6-hydroxy-3-cyclohexene-1-carboxylate <=> (1R,6R)-6-Hydroxy-2-succinylcyclohexa-2,4-diene-1-carboxylate + Pyruvate (R08166, EC 4.2.99.20). Catalysed by 2-succinyl-6-hydroxy-2,4-cyclohexadiene-1-carboxylate synthase: menH (RCG18_22470).
(4) (1R,6R)-6-Hydroxy-2-succinylcyclohexa-2,4-diene-1-carboxylate <=> 2-Succinylbenzoate. 2-Succinylbenzoate + H2O <=> (1R,6R)-6-Hydroxy-2-succinylcyclohexa-2,4-diene-1-carboxylate (R04031, EC 4.2.1.113). Catalysed by o-succinylbenzoate synthase: menC (RCG18_22455).
(5) 2-Succinylbenzoate <=> 2-Succinylbenzoyl-CoA. ATP + 2-Succinylbenzoate + CoA <=> AMP + Diphosphate + 2-Succinylbenzoyl-CoA (R04030, EC 6.2.1.26). Catalysed by o-succinylbenzoate---CoA ligase: menE (RCG18_22460).
(6) 2-Succinylbenzoyl-CoA <=> 1,4-Dihydroxy-2-naphthoyl-CoA. 2-Succinylbenzoyl-CoA <=> 1,4-Dihydroxy-2-naphthoyl-CoA + H2O (R07263, EC 4.1.3.36). Catalysed by naphthoate synthase: menB (RCG18_22465).
(7) 1,4-Dihydroxy-2-naphthoyl-CoA <=> 1,4-Dihydroxy-2-naphthoate. 1,4-Dihydroxy-2-naphthoyl-CoA + H2O <=> 1,4-Dihydroxy-2-naphthoate + CoA (R07262, EC 3.1.2.28). Catalysed by 1,4-dihydroxy-2-naphthoyl-CoA hydrolase: RCG18_22450.
(8) 1,4-Dihydroxy-2-naphthoate + all-trans-Polyprenyl diphosphate <=> Demethylmenaquinol. Reaction R10757.
(9) Demethylmenaquinol <=> Menaquinol. Reaction R09736.

Reaction sequence 7 (genes listed for only part of it)
(1) L-Glutamate <=> L-Glutamyl-tRNA(Glu). tRNA(Glu) + L-Glutamate + ATP <=> L-Glutamyl-tRNA(Glu) + Diphosphate + AMP (R05578, EC 6.1.1.17). Catalysed by glutamyl-tRNA synthetase: gltX (RCG18_23680), gltX (RCG18_25310).
(2) L-Glutamyl-tRNA(Glu) <=> (S)-4-Amino-5-oxopentanoate. L-Glutamyl-tRNA(Glu) + NADPH + H+ <=> (S)-4-Amino-5-oxopentanoate + tRNA(Glu) + NADP+ (R04109, EC 1.2.1.70). Catalysed by glutamyl-tRNA reductase: hemA (RCG18_11030).
(3) (S)-4-Amino-5-oxopentanoate <=> 5-Aminolevulinate. Reaction R02272.
(4) 5-Aminolevulinate <=> Porphobilinogen. 2 5-Aminolevulinate <=> Porphobilinogen + 2 H2O (R00036, EC 4.2.1.24). Catalysed by porphobilinogen synthase: hemB (RCG18_11050).
(5) Porphobilinogen <=> Hydroxymethylbilane. 4 Porphobilinogen + H2O <=> Hydroxymethylbilane + 4 Ammonia (R00084, EC 2.5.1.61). Catalysed by hydroxymethylbilane synthase: hemC (RCG18_11040).
(6) Hydroxymethylbilane <=> Uroporphyrinogen III. Hydroxymethylbilane <=> Uroporphyrinogen III + H2O (R03165, EC 4.2.1.75). Catalysed by uroporphyrinogen III methyltransferase / synthase: cobA (RCG18_11045).
(7) Uroporphyrinogen III <=> Coproporphyrinogen III. Reaction R03197.
(8) Coproporphyrinogen III <=> Protoporphyrinogen IX. Reaction R03220 or R06895.
(9) Protoporphyrinogen IX => Protoporphyrin. Reaction R03222 or R09489 or R12605.
(10) Protoporphyrin <=> Heme. Reaction R00310.

Further reactions
- Acetyl-CoA <=> Acetoacetyl-CoA. 2 Acetyl-CoA <=> CoA + Acetoacetyl-CoA (R00238, EC 2.3.1.9). Catalysed by acetyl-CoA C-acetyltransferase: RCG18_11265, RCG18_12615.
- Glycine <=> L-Serine. 5,10-Methylenetetrahydrofolate + Glycine + H2O <=> Tetrahydrofolate + L-Serine (R00945, EC 2.1.2.1). Catalysed by glycine hydroxymethyltransferase: glyA (RCG18_00410), glyA (RCG18_11485).
- Glycine <=> Ammonia. Glycine + Tetrahydrofolate + NAD+ <=> 5,10-Methylenetetrahydrofolate + Ammonia + CO2 + NADH + H+ (R01221, EC 1.4.1.27). Catalysed by glycine cleavage system P protein (glycine dehydrogenase) subunit 1: gcvPA (RCG18_19950), gcvPA (RCG18_23190); dihydrolipoyl dehydrogenase: lpdA (RCG18_05055), lpdA (RCG18_08840); glycine cleavage system T protein (aminomethyltransferase): gcvT (RCG18_23200); glycine cleavage system H protein: gcvH (RCG18_05025), gcvH (RCG18_23195).
- GTP <=> 2,5-Diamino-6-(5-phospho-D-ribosylamino)pyrimidin-4(3H)-one. GTP + 4 H2O <=> Formate + 2,5-Diamino-6-(5-phospho-D-ribosylamino)pyrimidin-4(3H)-one + 2 Orthophosphate (R00425, EC 3.5.4.25). Catalysed by 3,4-dihydroxy 2-butanone 4-phosphate synthase / GTP cyclohydrolase II: RCG18_02045.
- 2,5-Diamino-6-(5-phospho-D-ribosylamino)pyrimidin-4(3H)-one <=> 5-Amino-6-(5'-phosphoribosylamino)uracil. 2,5-Diamino-6-(5-phospho-D-ribosylamino)pyrimidin-4(3H)-one + H2O <=> 5-Amino-6-(5'-phosphoribosylamino)uracil + Ammonia (R03459, EC 3.5.4.26). Catalysed by diaminohydroxyphosphoribosylaminopyrimidine deaminase / 5-amino-6-(5-phosphoribosylamino)uracil reductase: ribD (RCG18_02055).
- 5-Amino-6-(5'-phosphoribosylamino)uracil <=> 5-Amino-6-(5'-phospho-D-ribitylamino)uracil. 5-Amino-6-(5'-phospho-D-ribitylamino)uracil + NADP+ <=> 5-Amino-6-(5'-phosphoribosylamino)uracil + NADPH + H+ (R03458, EC 1.1.1.193). Catalysed by diaminohydroxyphosphoribosylaminopyrimidine deaminase / 5-amino-6-(5-phosphoribosylamino)uracil reductase: ribD.
- D-Ribulose 5-phosphate <=> L-3,4-Dihydroxybutan-2-one 4-phosphate. D-Ribulose 5-phosphate <=> L-3,4-Dihydroxybutan-2-one 4-phosphate + Formate (R07281, EC 4.1.99.12). Catalysed by 3,4-dihydroxy 2-butanone 4-phosphate synthase / GTP cyclohydrolase II: RCG18_02045.
- 5-Amino-6-(1-D-ribitylamino)uracil + L-3,4-Dihydroxybutan-2-one 4-phosphate <=> 6,7-Dimethyl-8-(D-ribityl)lumazine. 5-Amino-6-(1-D-ribitylamino)uracil + L-3,4-Dihydroxybutan-2-one 4-phosphate <=> 6,7-Dimethyl-8-(D-ribityl)lumazine + 2 H2O + Orthophosphate (R04457, EC 2.5.1.78). Catalysed by 6,7-dimethyl-8-ribityllumazine synthase: ribE (RCG18_02040).
- D-Fructose 6-phosphate <=> D-Mannose 6-phosphate. D-Mannose 6-phosphate <=> D-Fructose 6-phosphate (R00772, EC 5.3.1.8). Catalysed by mannose-6-phosphate isomerase: manA (RCG18_27770).
- D-Mannose 1-phosphate <=> GDP-mannose. GTP + D-Mannose 1-phosphate <=> Diphosphate + GDP-mannose (R00885, EC 2.7.7.13). Catalysed by mannose-1-phosphate guanylyltransferase: RCG18_01540.
- 4-(Cytidine 5'-diphospho)-2-C-methyl-D-erythritol <=> 2-Phospho-4-(cytidine 5'-diphospho)-2-C-methyl-D-erythritol. 4-(Cytidine 5'-diphospho)-2-C-methyl-D-erythritol + ATP <=> 2-Phospho-4-(cytidine 5'-diphospho)-2-C-methyl-D-erythritol + ADP (R05634, EC 2.7.1.148). Catalysed by 4-diphosphocytidyl-2-C-methyl-D-erythritol kinase: ispE (RCG18_08050).
- 2-Phospho-4-(cytidine 5'-diphospho)-2-C-methyl-D-erythritol <=> 2-C-Methyl-D-erythritol 2,4-cyclodiphosphate. 2-Phospho-4-(cytidine 5'-diphospho)-2-C-methyl-D-erythritol <=> 2-C-Methyl-D-erythritol 2,4-cyclodiphosphate + CMP (R05637, EC 4.6.1.12). Catalysed by 2-C-methyl-D-erythritol 2,4-cyclodiphosphate synthase: ispF (RCG18_07665).
- 2-C-Methyl-D-erythritol 2,4-cyclodiphosphate <=> 1-Hydroxy-2-methyl-2-butenyl 4-diphosphate. 2-C-Methyl-D-erythritol 2,4-cyclodiphosphate + 2 Reduced ferredoxin <=> 1-Hydroxy-2-methyl-2-butenyl 4-diphosphate + H2O + 2 Oxidized ferredoxin (R08689, EC 1.17.7.1). Catalysed by (E)-4-hydroxy-3-methylbut-2-enyl-diphosphate synthase: ispG (RCG18_28285).
- 2-C-Methyl-D-erythritol 2,4-cyclodiphosphate <=> 1-Hydroxy-2-methyl-2-butenyl 4-diphosphate. 1-Hydroxy-2-methyl-2-butenyl 4-diphosphate + H2O + Oxidized flavodoxin <=> 2-C-Methyl-D-erythritol 2,4-cyclodiphosphate + Reduced flavodoxin (R10859, EC 1.17.7.3). Catalysed by (E)-4-hydroxy-3-methylbut-2-enyl-diphosphate synthase: ispG.
- Uroporphyrinogen III <=> Precorrin 2. 2 S-Adenosyl-L-methionine + Uroporphyrinogen III <=> 2 S-Adenosyl-L-homocysteine + Precorrin 2 (R03194, EC 2.1.1.107). Catalysed by uroporphyrinogen III methyltransferase / synthase: cobA.
- Anthraniloyl-CoA <=> 2-Methylquinolin-4-ol. Anthraniloyl-CoA + 2 Malonyl-CoA <=> 2-Methylquinolin-4-ol + 3 CO2 + 3 CoA (R12049, EC 2.3.1.-). Catalysed by acyl carrier protein: acpP (RCG18_06880), acpP (RCG18_28455).
- Indoleglycerol phosphate <=> Indole. Indoleglycerol phosphate <=> Indole + D-Glyceraldehyde 3-phosphate (R02340, EC 4.2.1.20). Catalysed by tryptophan synthase alpha chain: trpA (RCG18_27325).
- L-Methionine <=> S-Adenosyl-L-methionine. Orthophosphate + Diphosphate + S-Adenosyl-L-methionine <=> ATP + L-Methionine + H2O (R00177, EC 2.5.1.6). Catalysed by S-adenosylmethionine synthetase: metK (RCG18_08305).
- Acetyl-CoA + Oxaloacetate <=> Citrate. Citrate + CoA <=> Acetyl-CoA + H2O + Oxaloacetate (R00351, EC 2.3.3.3). Catalysed by citrate (Re)-synthase: RCG18_09735.
- Amylose <=> Starch (R02110, EC 2.4.1.18). Catalysed by 1,4-alpha-glucan branching enzyme: glgB (RCG18_27545).
- L-Serine <=> O-Acetyl-L-serine. L-Serine + Acetyl-CoA <=> O-Acetyl-L-serine + CoA (R00586, EC 2.3.1.30). Catalysed by serine O-acetyltransferase: epsC (RCG18_08550).
- Carbamoyl phosphate <=> L-Citrulline. Carbamoyl phosphate + L-Ornithine <=> Orthophosphate + L-Citrulline (R01398, EC 2.1.3.3). Catalysed by ornithine carbamoyltransferase: argF (RCG18_07655).
- N-(L-Arginino)succinate <=> L-Arginine. N-(L-Arginino)succinate <=> Fumarate + L-Arginine (R01086, EC 4.3.2.1). Catalysed by argininosuccinate lyase: argH (RCG18_09805).
- Chorismate <=> Anthranilate. Chorismate + Ammonia <=> Anthranilate + Pyruvate + H2O (R00985, EC 4.1.3.27). Catalysed by anthranilate synthase component I: trpE (RCG18_27355).
- Chorismate <=> Anthranilate. Chorismate + L-Glutamine <=> Anthranilate + Pyruvate + L-Glutamate (R00986, EC 4.1.3.27). Catalysed by anthranilate synthase component I: trpE.

Name of this pathway: Biosynthesis of secondary metabolites - Clostridium sp. OS1-26
KEGG pathway cloo01110
Class: Pathway map
